Nucleotide Metabolism in an organism or community that the file does not name
Subsystem of SRR9222417.asm1 (Gibbons-Lab/2021_microbiome_course_data), a genome-scale metabolic model of an organism or community that the file does not name. It holds 51 reactions and 22 genes.
The model file names no subsystems; reactions are grouped by the subsystem or pathway that their identifiers have in BiGG, VMH, KEGG or MetaCyc, so a group may be only a fragment of its pathway.

1. Adenylate kinase (Inorganic triphosphate) (ADK2), EC 2.7.4.3
   AMP + Inorganic triphosphate <=> ADP + Diphosphate  (cytosol)
   Genes: k141_91_57

2. Adenylate kinase (Inorganic triphosphate) (ADK2_1)
   AMP + Inorganic triphosphate <=> ADP + Diphosphate  (cytosol)
   Genes: k141_91_57

3. NCAIR synthetase and NCAIR mutase (AIRC4)
   5-amino-1-(5-phospho-D-ribosyl)imidazole + ATP + Bicarbonate => 5-amino-1-(5-phospho-D-ribosyl)imidazole-4-carboxylate + ADP + H+ + Phosphate  (cytosol)
   Genes: k141_46_76 and k141_46_77

4. Aspartate carbamoyltransferase (ASPCT_2)
   L-Aspartate + Carbamoyl phosphate => N-Carbamoyl-L-aspartate + H+ + Phosphate  (cytosol)
   Genes: k141_19_63

5. ATP pyridoxal 5'-phosphotransferase (ATPX5P)
   ATP + Pyridoxamine => ADP + Pyridoxamine 5'-phosphate + H+  (cytosol)
   Genes: k141_62_97

6. DTTP cytidine 5'-phosphotransferase (CDDTPP)
   Cytidine + DTTP <=> CMP + DTDP + H+  (cytosol)
   Genes: k141_88_67

7. NAD kinase dTTP (NADKd)
   DTTP + NAD+ <=> DTDP + NADP+ + H+  (cytosol)
   Genes: k141_26_2

8. CMP deaminase (CMPDAi), EC 3.5.4.12
   CMP + H2O + H+ => Ammonium + UMP  (cytosol)
   Genes: k141_19_16 or k141_75_57

9. CTP synthase  NH3 (CTPS1), EC 6.3.4.2
   ATP + Ammonium + UTP => ADP + CTP + 2 H+ + Phosphate  (cytosol)
   Genes: k141_52_1

10. Cytidine kinase (ATP) (CYTDK1_1)
   ATP + Cytidine => ADP + CMP + H+  (cytosol)
   Genes: k141_88_67

11. Cytidine kinase (GTP) (CYTDK2_1)
   Cytidine + GTP => CMP + GDP + H+  (cytosol)
   Genes: k141_88_67

12. Cytidylate kinase (dCMP,dGTP) (CYTK11_1)
   Cytidine + DGTP <=> CMP + DGDP + H+  (cytosol)
   Genes: k141_88_67

13. DATP cytidine 5'-phosphotransferase (DACTPP)
   Cytidine + DATP => CMP + DADP + H+  (cytosol)
   Genes: k141_88_67

14. Deoxyadenosine kinase (DADNK_1)
   ATP + Deoxyadenosine => ADP + DAMP + H+  (cytosol)
   Genes: k141_19_18 or k141_19_19

15. DATP uridine 5'-phosphotransferase (DAUPP)
   DATP + Uridine => DADP + UMP + H+  (cytosol)
   Genes: k141_88_67

16. DCTP cytidine 5'-phosphotransferase (DCPP)
   Cytidine + DCTP => CMP + DCDP + H+  (cytosol)
   Genes: k141_88_67

17. ATP deoxyguanosine 5'-phosphotransferase (DGNSK_1)
   ATP + Deoxyguanosine => ADP + DGMP + H+  (cytosol)
   Genes: k141_19_18 or k141_19_19

18. DGTP uridine 5'-phosphotransferase (DGUPP)
   DGTP + Uridine => DGDP + UMP + H+  (cytosol)
   Genes: k141_88_67

19. Dihydoorotic acid dehydrogenase NAD (DHORD6)
   (S)-Dihydroorotate + NAD+ => H+ + NADH + Orotate  (cytosol)
   Genes: k141_19_58 and k141_19_59

20. Deoxyribokinase (DRBK_1)
   ATP + Deoxyribose => 2-Deoxy-D-ribose 5-phosphate + ADP + H+  (cytosol)
   Genes: k141_75_24

21. DTTP uridine 5'-phosphotransferase (DTUPP)
   DTTP + Uridine => DTDP + UMP + H+  (cytosol)
   Genes: k141_88_67

22. DUTP cytidine 5'-phosphotransferase (DUCYTP)
   Cytidine + DUTP => CMP + DUDP + H+  (cytosol)
   Genes: k141_88_67

23. DUTP uridine 5'-phosphotransferase (DUUPP)
   DUTP + Uridine => DUDP + UMP + H+  (cytosol)
   Genes: k141_88_67

24. Glutamyl-tRNA synthetase (GLUTRS_3)
   ATP + L-Glutamate + TRNA (Glu) => AMP + L-Glutamyl-tRNA(Glu) + Diphosphate  (cytosol)
   Genes: k141_91_11

25. 5-Methylcytosine aminohydrolase (MCSNAH), EC 3.5.4.1
   5-Methylcytosine + H2O + H+ => Ammonium + Thymine  (cytosol)
   Genes: k141_19_16

26. Nucleoside triphosphate pyrophosphorylase (ditp) (NTPP10_1)
   DITP(4-) + H2O => DIMP C10H12N4O7P + Diphosphate + H+  (cytosol)
   Genes: k141_0_12

27. Nucleoside triphosphate pyrophosphorylase (xtp) (NTPP11_1)
   H2O + XTP => Diphosphate + Xanthosine 5'-phosphate + H+  (cytosol)
   Genes: k141_0_12

28. Nucleoside triphosphate pyrophosphorylase (dgtp) (NTPP1_1)
   DGTP + H2O => DGMP + Diphosphate + H+  (cytosol)
   Genes: k141_0_12

29. Nucleoside triphosphate pyrophosphorylase (gtp) (NTPP2_1)
   GTP + H2O => GMP + Diphosphate + H+  (cytosol)
   Genes: k141_0_12

30. Nucleoside triphosphate pyrophosphorylase (utp) (NTPP8_1)
   H2O + UTP => Diphosphate + UMP + H+  (cytosol)
   Genes: k141_0_12

31. Nucleoside triphosphate pyrophosphorylase (itp) (NTPP9_1)
   H2O + ITP => IMP + Diphosphate + H+  (cytosol)
   Genes: k141_0_12

32. Purine-nucleoside phosphorylase (Adenosine) (PUNP1_1)
   Adenosine + Phosphate <=> Adenine + Alpha-D-Ribose 1-phosphate  (cytosol)
   Genes: k141_83_70

33. Purine-nucleoside phosphorylase (Deoxyadenosine) (PUNP2_1)
   Deoxyadenosine + Phosphate <=> 2-Deoxy-D-ribose 1-phosphate + Adenine  (cytosol)
   Genes: k141_83_70

34. Deoxyuridine phosphorylase (DURIPP_1)
   Deoxyuridine + Phosphate <=> 2-Deoxy-D-ribose 1-phosphate + Uracil  (cytosol)
   Genes: k141_83_70 or k141_83_83

35. Purine-nucleoside phosphorylase (Deoxyguanosine) (PUNP4_1)
   Deoxyguanosine + Phosphate <=> 2-Deoxy-D-ribose 1-phosphate + Guanine  (cytosol)
   Genes: k141_83_70

36. Purine-nucleoside phosphorylase (Deoxyinosine) (PUNP6_1)
   Deoxyinosine + Phosphate <=> 2-Deoxy-D-ribose 1-phosphate + Hypoxanthine  (cytosol)
   Genes: k141_83_70

37. Purine-nucleoside phosphorylase (Inosine) (PUNP5_1)
   Inosine + Phosphate <=> Hypoxanthine + Alpha-D-Ribose 1-phosphate  (cytosol)
   Genes: k141_83_70

38. Purine-nucleoside phosphorylase (Xanthosine) (PUNP7_1)
   Phosphate + Xanthosine <=> Alpha-D-Ribose 1-phosphate + Xanthine  (cytosol)
   Genes: k141_83_70

39. Pyrimidine-nucleoside phosphorylase (cytosine) (PYNP1_1)
   Cytidine + Phosphate <=> Cytosine + Alpha-D-Ribose 1-phosphate  (cytosol)
   Genes: k141_83_83

40. Purine-nucleoside phosphorylase (Guanosine) (PUNP3_1)
   Guanosine + Phosphate => Guanine + Alpha-D-Ribose 1-phosphate  (cytosol)
   Genes: k141_83_70

41. Pyrimidine-nucleoside phosphorylase (uracil) (PYNP2r_1)
   Phosphate + Uridine => Alpha-D-Ribose 1-phosphate + Uracil  (cytosol)
   Genes: k141_83_83

42. Thymidine kinase (ATP:thymidine) (TMDK1_1)
   ATP + Thymidine => ADP + DTMP + H+  (cytosol)
   Genes: k141_19_24

43. UTP cytidine 5'-phosphotransferase (UCPP)
   Cytidine + UTP => CMP + UDP + H+  (cytosol)
   Genes: k141_88_67

44. DCTP uridine 5'-phosphotransferase (UDCTPP)
   DCTP + Uridine => DCDP + UMP + H+  (cytosol)
   Genes: k141_88_67

45. UTP uridine 5'-phosphotransferase (UDUPP)
   Uridine + UTP => UDP + UMP + H+  (cytosol)
   Genes: k141_88_67

46. Uridine kinase (ATP:Uridine) (URIK1_1)
   ATP + Uridine => ADP + UMP + H+  (cytosol)
   Genes: k141_88_67

47. Uridine kinase (GTP:Uridine) (URIK2_1)
   GTP + Uridine => GDP + UMP + H+  (cytosol)
   Genes: k141_88_67

48. Uridine kinase (ITP:Uridine) (URIK3_1)
   ITP + Uridine => IDP + UMP + H+  (cytosol)
   Genes: k141_88_67

49. ITP cytidine 5'-phosphotransferase (UUPP)
   Cytidine + ITP => CMP + IDP + H+  (cytosol)
   Genes: k141_83_101

50. Deoxyuridine kinase (ATP:Deoxyuridine) (DURIK1_1)
   ATP + Deoxyuridine => ADP + DUMP + H+  (cytosol)
   Genes: k141_19_24

51. 5'-nucleotidase (dUMP) (NTD1_1)
   DUMP + H2O => Deoxyuridine + Phosphate  (cytosol)
   Genes: k141_19_24 or k141_90_30

Genes: k141_91_57, k141_46_76, k141_46_77, k141_19_63, k141_62_97, k141_88_67, k141_19_16, k141_75_57, k141_52_1, k141_19_18, k141_19_19, k141_19_58, k141_19_59, k141_75_24, k141_19_24, k141_83_70, k141_83_83, k141_91_11, k141_26_2, k141_90_30, k141_0_12, k141_83_101